Cardiolipin Biosynthesis CL(10:0/16:0/i-18:0/i-21:0) (SMP0178337)

Organism: Homo sapiens
Category: Metabolite Pathway / Metabolic

Description
Cardiolipin (CL) is an important component of the inner mitochondrial membrane where it constitutes about 20% of the total lipid composition. It is essential for the optimal function of numerous enzymes that are involved in mitochondrial energy metabolism (Wikipedia). Cardiolipin biosynthesis occurs mainly in the mitochondria, but there also exists an alternative synthesis route for CDP-diacylglycerol that takes place in the endoplasmic reticulum. This second route may supplement this pathway. All membrane-localized enzymes are coloured dark green in the image. First, dihydroxyacetone phosphate (or glycerone phosphate) from glycolysis is used by the cytosolic enzyme glycerol-3-phosphate dehydrogenase [NAD(+)] to synthesize sn-glycerol 3-phosphate. Second, the mitochondrial outer membrane enzyme glycerol-3-phosphate acyltransferase esterifies an acyl-group to the sn-1 position of sn-glycerol 3-phosphate to form 1-acyl-sn-glycerol 3-phosphate (lysophosphatidic acid or LPA). Third, the enzyme 1-acyl-sn-glycerol-3-phosphate acyltransferase converts LPA into phosphatidic acid (PA or 1,2-diacyl-sn-glycerol 3-phosphate) by esterifying an acyl-group to the sn-2 position of the glycerol backbone. PA is then transferred to the inner mitochondrial membrane to continue cardiolipin synthesis. Fourth, magnesium-dependent phosphatidate cytidylyltransferase catalyzes the conversion of PA into CDP-diacylglycerol. Fifth, CDP-diacylglycerol--glycerol-3-phosphate 3-phosphatidyltransferase synthesizes phosphatidylglycerophosphate (PGP). Sixth, phosphatidylglycerophosphatase and protein-tyrosine phosphatase dephosphorylates PGP to form phosphatidylglycerol (PG). Last, cardiolipin synthase catalyzes the synthesis of cardiolipin by transferring a phosphatidyl group from a second CDP-diacylglycerol to PG. It requires a divalent metal cation cofactor.

Proteins
Glycerol-3-phosphate dehydrogenase [NAD(+)], cytoplasmic (GPD1, P21695); 1-Acyl-sn-glycerol-3-phosphate acyltransferase epsilon (AGPAT5, Q9NUQ2); Phosphatidate cytidylyltransferase 2 (CDS2, O95674); CDP-diacylglycerol--glycerol-3-phosphate 3-phosphatidyltransferase, mitochondrial (PGS1, Q32NB8); Phosphatidylglycerophosphatase and protein-tyrosine phosphatase 1 (PTPMT1, Q8WUK0); Cardiolipin synthase (CRLS1, Q9UJA2); Glycerol-3-phosphate acyltransferase

Genes in the diagram
GPAM

Metabolites
CDP-DG(10:0/16:0); CDP-DG(i-18:0/i-21:0); Coenzyme A; Cytidine monophosphate; Cytidine triphosphate; Decanoyl-CoA; Dihydroxyacetone phosphate; Glycerol 3-phosphate; Hydrogen Ion; LysoPA(10:0/0:0); NAD; NADH; PA(10:0/16:0); PG(16:0/16:0); PGP(10:0/16:0); Phosphate; Pyrophosphate; Water

Reactions among these elements
1. Dihydroxyacetone phosphate + NADH => Glycerol 3-phosphate + NAD; catalysed by Glycerol-3-phosphate dehydrogenase [NAD(+)], cytoplasmic (GPD1)
2. Decanoyl-CoA + Glycerol 3-phosphate => Coenzyme A + LysoPA(10:0/0:0); catalysed by Glycerol-3-phosphate acyltransferase (GPAM), glycerol-3-phosphate acyltransferase

References
PMID 16678169, PMID 21173190, PMID 22409430, PMID 16460752, PMID 24549054, PMID 7772607, PMID 14702039, PMID 17974005